Cardiolipin Biosynthesis CL(i-14:0/19:0/i-20:0/21:0) (SMP0328240)

Organism: Mus musculus
Category: Metabolite Pathway / Metabolic

Reactions among these elements
1. Dihydroxyacetone phosphate + NADH => Glycerol 3-phosphate + NAD; catalyst: Glycerol-3-phosphate dehydrogenase [NAD(+)], cytoplasmic (Gpd1)
2. Isotetradecanoyl-CoA + Glycerol 3-phosphate => Coenzyme A + LysoPA(i-14:0/0:0); catalyst: Glycerol-3-phosphate acyltransferase

Proteins
Glycerol-3-phosphate dehydrogenase [NAD(+)], cytoplasmic (Gpd1, P13707); Glycerol-3-phosphate dehydrogenase [NAD(+)], cytoplasmic (Gpd1, Q5DTS5); 1-Acyl-sn-glycerol-3-phosphate acyltransferase epsilon (Agpat5, Q9D1E8); 1-acyl-sn-glycerol-3-phosphate acyltransferase epsilon (Agpat5, Q8CGN6); Phosphatidate cytidylyltransferase 2 (Cds2, Q99L43); Phosphatidate cytidylyltransferase 2 (Cds2, Q6NSU1); CDP-diacylglycerol--glycerol-3-phosphate 3-phosphatidyltransferase, mitochondrial (Pgs1, Q8BHF7); CDP-diacylglycerol--glycerol-3-phosphate 3-phosphatidyltransferase, mitochondrial (Pgs1, Q8R4R7); Phosphatidylglycerophosphatase and protein-tyrosine phosphatase 1 (Ptpmt1, Q66GT5); Phosphatidylglycerophosphatase and protein-tyrosine phosphatase 1 (Ptpmt1, Q9D622); Glycerol-3-phosphate acyltransferase; Cardiolipin synthase

Genes in the diagram
Gpam, Crls1

Metabolites
Coenzyme A; Cytidine monophosphate; Cytidine triphosphate; Dihydroxyacetone phosphate; Glycerol 3-phosphate; Hydrogen Ion; Isotetradecanoyl-CoA; LysoPA(i-14:0/0:0); NAD; NADH; Nonadecanoyl-CoA; PG(16:0/16:0); Phosphate; Pyrophosphate; Water

Description
Cardiolipin (CL) is an important component of the inner mitochondrial membrane where it constitutes about 20% of the total lipid composition. It is essential for the optimal function of numerous enzymes that are involved in mitochondrial energy metabolism (Wikipedia). Cardiolipin biosynthesis occurs mainly in the mitochondria, but there also exists an alternative synthesis route for CDP-diacylglycerol that takes place in the endoplasmic reticulum. This second route may supplement this pathway. All membrane-localized enzymes are coloured dark green in the image. First, dihydroxyacetone phosphate (or glycerone phosphate) from glycolysis is used by the cytosolic enzyme glycerol-3-phosphate dehydrogenase [NAD(+)] to synthesize sn-glycerol 3-phosphate. Second, the mitochondrial outer membrane enzyme glycerol-3-phosphate acyltransferase esterifies an acyl-group to the sn-1 position of sn-glycerol 3-phosphate to form 1-acyl-sn-glycerol 3-phosphate (lysophosphatidic acid or LPA). Third, the enzyme 1-acyl-sn-glycerol-3-phosphate acyltransferase converts LPA into phosphatidic acid (PA or 1,2-diacyl-sn-glycerol 3-phosphate) by esterifying an acyl-group to the sn-2 position of the glycerol backbone. PA is then transferred to the inner mitochondrial membrane to continue cardiolipin synthesis. Fourth, magnesium-dependent phosphatidate cytidylyltransferase catalyzes the conversion of PA into CDP-diacylglycerol. Fifth, CDP-diacylglycerol--glycerol-3-phosphate 3-phosphatidyltransferase synthesizes phosphatidylglycerophosphate (PGP). Sixth, phosphatidylglycerophosphatase and protein-tyrosine phosphatase dephosphorylates PGP to form phosphatidylglycerol (PG). Last, cardiolipin synthase catalyzes the synthesis of cardiolipin by transferring a phosphatidyl group from a second CDP-diacylglycerol to PG. It requires a divalent metal cation cofactor.

References
PMID 3027100, PMID 3755721, PMID 3015943, PMID 1721057, PMID 16682971, PMID 16141072